Fatty acid elongation (even-chain) in Homo sapiens
Subsystem of ecModel_batch (SysBioChalmers/EnzymeConstrained_humanModels), a genome-scale metabolic model of Homo sapiens. It holds 65 reactions and 11 genes.

1. (arm)
   H+ + malonyl-CoA + palmitoyl-CoA -> pmet_HMR_2190  (cytosol)
   Genes: ELOVL5 or ELOVL1 or ELOVL7 or ELOVL6 or ELOVL2

2. (No1)
   0.00010288 prot_Q9NYP7 [extracellular] + pmet_HMR_2190 [cytosol] -> 3-oxooctadecanoyl-CoA [cytosol] + CO2 [cytosol] + CoA [cytosol]
   Genes: ELOVL5

3. (No1)
   3-oxooctadecanoyl-CoA [cytosol] + H+ [cytosol] + NADPH [cytosol] + 4.7893e-05 prot_Q53GQ0 [extracellular] -> 3-hydroxyoctadecanoyl-CoA [cytosol] + NADP+ [cytosol]
   Genes: HSD17B12

4. (arm)
   3-hydroxyoctadecanoyl-CoA -> pmet_HMR_2193  (cytosol)
   Genes: HACD3 or HIGD2A or HACD1 or HACD2

5. (No1)
   6.6138e-11 prot_Q9P035 [extracellular] + pmet_HMR_2193 [cytosol] -> (2E)-octadecenoyl-CoA [cytosol] + H2O [cytosol]
   Genes: HACD3

6. (No1)
   (2E)-octadecenoyl-CoA [cytosol] + H+ [cytosol] + NADPH [cytosol] + 0.0016244 prot_Q9NZ01 [extracellular] -> NADP+ [cytosol] + stearoyl-CoA [cytosol]
   Genes: TECR

7. (arm)
   H+ + malonyl-CoA + stearoyl-CoA -> pmet_HMR_2201  (cytosol)
   Genes: ELOVL5 or ELOVL1 or ELOVL7 or ELOVL6 or ELOVL2

8. (No1)
   0.00010288 prot_Q9NYP7 [extracellular] + pmet_HMR_2201 [cytosol] -> 3-oxoeicosanoyl-CoA [cytosol] + CO2 [cytosol] + CoA [cytosol]
   Genes: ELOVL5

9. (No1)
   3-oxoeicosanoyl-CoA [cytosol] + H+ [cytosol] + NADPH [cytosol] + 4.7893e-05 prot_Q53GQ0 [extracellular] -> 3-hydroxyeicosanoyl-CoA [cytosol] + NADP+ [cytosol]
   Genes: HSD17B12

10. (arm)
   3-hydroxyeicosanoyl-CoA -> pmet_HMR_2203  (cytosol)
   Genes: HACD3 or HIGD2A or HACD1 or HACD2

11. (No1)
   6.6138e-11 prot_Q9P035 [extracellular] + pmet_HMR_2203 [cytosol] -> (2E)-eicosenoyl-CoA [cytosol] + H2O [cytosol]
   Genes: HACD3

12. (No1)
   (2E)-eicosenoyl-CoA [cytosol] + H+ [cytosol] + NADPH [cytosol] + 0.0016244 prot_Q9NZ01 [extracellular] -> eicosanoyl-CoA [cytosol] + NADP+ [cytosol]
   Genes: TECR

13. (arm)
   eicosanoyl-CoA + H+ + malonyl-CoA -> pmet_HMR_2205  (cytosol)
   Genes: ELOVL5 or ELOVL1 or ELOVL7 or ELOVL6 or ELOVL2

14. (No1)
   0.00010288 prot_Q9NYP7 [extracellular] + pmet_HMR_2205 [cytosol] -> 3-oxodocosanoyl-CoA [cytosol] + CO2 [cytosol] + CoA [cytosol]
   Genes: ELOVL5

15. (No1)
   3-oxodocosanoyl-CoA [cytosol] + H+ [cytosol] + NADPH [cytosol] + 4.7893e-05 prot_Q53GQ0 [extracellular] -> 3-hydroxydocosanoyl-CoA [cytosol] + NADP+ [cytosol]
   Genes: HSD17B12

16. (arm)
   3-hydroxydocosanoyl-CoA -> pmet_HMR_2209  (cytosol)
   Genes: HACD3 or HIGD2A or HACD1 or HACD2

17. (No1)
   6.6138e-11 prot_Q9P035 [extracellular] + pmet_HMR_2209 [cytosol] -> (2E)-docosenoyl-CoA [cytosol] + H2O [cytosol]
   Genes: HACD3

18. (No1)
   (2E)-docosenoyl-CoA [cytosol] + H+ [cytosol] + NADPH [cytosol] + 0.0016244 prot_Q9NZ01 [extracellular] -> docosanoyl-CoA [cytosol] + NADP+ [cytosol]
   Genes: TECR

19. (arm)
   docosanoyl-CoA + H+ + malonyl-CoA -> pmet_HMR_2211  (cytosol)
   Genes: ELOVL5 or ELOVL1 or ELOVL7 or ELOVL6 or ELOVL2

20. (No1)
   0.00010288 prot_Q9NYP7 [extracellular] + pmet_HMR_2211 [cytosol] -> 3-oxotetracosanoyl-CoA [cytosol] + CO2 [cytosol] + CoA [cytosol]
   Genes: ELOVL5

21. (No1)
   3-oxotetracosanoyl-CoA [cytosol] + H+ [cytosol] + NADPH [cytosol] + 4.7893e-05 prot_Q53GQ0 [extracellular] -> 3-hydroxytetracosanoyl-CoA [cytosol] + NADP+ [cytosol]
   Genes: HSD17B12

22. (arm)
   3-hydroxytetracosanoyl-CoA -> pmet_HMR_2213  (cytosol)
   Genes: HACD3 or HIGD2A or HACD1 or HACD2

23. (No1)
   6.6138e-11 prot_Q9P035 [extracellular] + pmet_HMR_2213 [cytosol] -> (2E)-tetracosenoyl-CoA [cytosol] + H2O [cytosol]
   Genes: HACD3

24. (No1)
   (2E)-tetracosenoyl-CoA [cytosol] + H+ [cytosol] + NADPH [cytosol] + 0.0016244 prot_Q9NZ01 [extracellular] -> NADP+ [cytosol] + tetracosanoyl-CoA [cytosol]
   Genes: TECR

25. (arm)
   H+ + malonyl-CoA + tetracosanoyl-CoA -> pmet_HMR_2215  (cytosol)
   Genes: ELOVL5 or ELOVL1 or ELOVL7 or ELOVL6 or ELOVL2

26. (No1)
   0.00010288 prot_Q9NYP7 [extracellular] + pmet_HMR_2215 [cytosol] -> 3-oxohexacosanoyl-CoA [cytosol] + CO2 [cytosol] + CoA [cytosol]
   Genes: ELOVL5

27. (No1)
   3-oxohexacosanoyl-CoA [cytosol] + H+ [cytosol] + NADPH [cytosol] + 4.7893e-05 prot_Q53GQ0 [extracellular] -> 3-hydroxyhexacosanoyl-CoA [cytosol] + NADP+ [cytosol]
   Genes: HSD17B12

28. (arm)
   3-hydroxyhexacosanoyl-CoA -> pmet_HMR_2218  (cytosol)
   Genes: HACD3 or HIGD2A or HACD1 or HACD2

29. (No1)
   6.6138e-11 prot_Q9P035 [extracellular] + pmet_HMR_2218 [cytosol] -> (2E)-hexacosenoyl-CoA [cytosol] + H2O [cytosol]
   Genes: HACD3

30. (No1)
   (2E)-hexacosenoyl-CoA [cytosol] + H+ [cytosol] + NADPH [cytosol] + 0.0016244 prot_Q9NZ01 [extracellular] -> hexacosanoyl-CoA [cytosol] + NADP+ [cytosol]
   Genes: TECR

31. (No2)
   6.6138e-11 prot_Q9BW72 [extracellular] + pmet_HMR_2218 [cytosol] -> (2E)-hexacosenoyl-CoA [cytosol] + H2O [cytosol]
   Genes: HIGD2A

32. (No3)
   6.6138e-11 prot_B0YJ81 [extracellular] + pmet_HMR_2218 [cytosol] -> (2E)-hexacosenoyl-CoA [cytosol] + H2O [cytosol]
   Genes: HACD1

33. (No4)
   6.6138e-11 prot_Q6Y1H2 [extracellular] + pmet_HMR_2218 [cytosol] -> (2E)-hexacosenoyl-CoA [cytosol] + H2O [cytosol]
   Genes: HACD2

34. (No2)
   0.00010288 prot_Q9BW60 [extracellular] + pmet_HMR_2215 [cytosol] -> 3-oxohexacosanoyl-CoA [cytosol] + CO2 [cytosol] + CoA [cytosol]
   Genes: ELOVL1

35. (No3)
   0.00010288 prot_A1L3X0 [extracellular] + pmet_HMR_2215 [cytosol] -> 3-oxohexacosanoyl-CoA [cytosol] + CO2 [cytosol] + CoA [cytosol]
   Genes: ELOVL7

36. (No4)
   0.00010288 prot_Q9H5J4 [extracellular] + pmet_HMR_2215 [cytosol] -> 3-oxohexacosanoyl-CoA [cytosol] + CO2 [cytosol] + CoA [cytosol]
   Genes: ELOVL6

37. (No5)
   0.00010288 prot_Q9NXB9 [extracellular] + pmet_HMR_2215 [cytosol] -> 3-oxohexacosanoyl-CoA [cytosol] + CO2 [cytosol] + CoA [cytosol]
   Genes: ELOVL2

38. (No2)
   6.6138e-11 prot_Q9BW72 [extracellular] + pmet_HMR_2213 [cytosol] -> (2E)-tetracosenoyl-CoA [cytosol] + H2O [cytosol]
   Genes: HIGD2A

39. (No3)
   6.6138e-11 prot_B0YJ81 [extracellular] + pmet_HMR_2213 [cytosol] -> (2E)-tetracosenoyl-CoA [cytosol] + H2O [cytosol]
   Genes: HACD1

40. (No4)
   6.6138e-11 prot_Q6Y1H2 [extracellular] + pmet_HMR_2213 [cytosol] -> (2E)-tetracosenoyl-CoA [cytosol] + H2O [cytosol]
   Genes: HACD2

41. (No2)
   0.00010288 prot_Q9BW60 [extracellular] + pmet_HMR_2211 [cytosol] -> 3-oxotetracosanoyl-CoA [cytosol] + CO2 [cytosol] + CoA [cytosol]
   Genes: ELOVL1

42. (No3)
   0.00010288 prot_A1L3X0 [extracellular] + pmet_HMR_2211 [cytosol] -> 3-oxotetracosanoyl-CoA [cytosol] + CO2 [cytosol] + CoA [cytosol]
   Genes: ELOVL7

43. (No4)
   0.00010288 prot_Q9H5J4 [extracellular] + pmet_HMR_2211 [cytosol] -> 3-oxotetracosanoyl-CoA [cytosol] + CO2 [cytosol] + CoA [cytosol]
   Genes: ELOVL6

44. (No5)
   0.00010288 prot_Q9NXB9 [extracellular] + pmet_HMR_2211 [cytosol] -> 3-oxotetracosanoyl-CoA [cytosol] + CO2 [cytosol] + CoA [cytosol]
   Genes: ELOVL2

45. (No2)
   6.6138e-11 prot_Q9BW72 [extracellular] + pmet_HMR_2209 [cytosol] -> (2E)-docosenoyl-CoA [cytosol] + H2O [cytosol]
   Genes: HIGD2A

46. (No3)
   6.6138e-11 prot_B0YJ81 [extracellular] + pmet_HMR_2209 [cytosol] -> (2E)-docosenoyl-CoA [cytosol] + H2O [cytosol]
   Genes: HACD1

47. (No4)
   6.6138e-11 prot_Q6Y1H2 [extracellular] + pmet_HMR_2209 [cytosol] -> (2E)-docosenoyl-CoA [cytosol] + H2O [cytosol]
   Genes: HACD2

48. (No2)
   0.00010288 prot_Q9BW60 [extracellular] + pmet_HMR_2205 [cytosol] -> 3-oxodocosanoyl-CoA [cytosol] + CO2 [cytosol] + CoA [cytosol]
   Genes: ELOVL1

49. (No3)
   0.00010288 prot_A1L3X0 [extracellular] + pmet_HMR_2205 [cytosol] -> 3-oxodocosanoyl-CoA [cytosol] + CO2 [cytosol] + CoA [cytosol]
   Genes: ELOVL7

50. (No4)
   0.00010288 prot_Q9H5J4 [extracellular] + pmet_HMR_2205 [cytosol] -> 3-oxodocosanoyl-CoA [cytosol] + CO2 [cytosol] + CoA [cytosol]
   Genes: ELOVL6

51. (No5)
   0.00010288 prot_Q9NXB9 [extracellular] + pmet_HMR_2205 [cytosol] -> 3-oxodocosanoyl-CoA [cytosol] + CO2 [cytosol] + CoA [cytosol]
   Genes: ELOVL2

52. (No2)
   6.6138e-11 prot_Q9BW72 [extracellular] + pmet_HMR_2203 [cytosol] -> (2E)-eicosenoyl-CoA [cytosol] + H2O [cytosol]
   Genes: HIGD2A

53. (No3)
   6.6138e-11 prot_B0YJ81 [extracellular] + pmet_HMR_2203 [cytosol] -> (2E)-eicosenoyl-CoA [cytosol] + H2O [cytosol]
   Genes: HACD1

54. (No4)
   6.6138e-11 prot_Q6Y1H2 [extracellular] + pmet_HMR_2203 [cytosol] -> (2E)-eicosenoyl-CoA [cytosol] + H2O [cytosol]
   Genes: HACD2

55. (No2)
   0.00010288 prot_Q9BW60 [extracellular] + pmet_HMR_2201 [cytosol] -> 3-oxoeicosanoyl-CoA [cytosol] + CO2 [cytosol] + CoA [cytosol]
   Genes: ELOVL1

56. (No3)
   0.00010288 prot_A1L3X0 [extracellular] + pmet_HMR_2201 [cytosol] -> 3-oxoeicosanoyl-CoA [cytosol] + CO2 [cytosol] + CoA [cytosol]
   Genes: ELOVL7

57. (No4)
   0.00010288 prot_Q9H5J4 [extracellular] + pmet_HMR_2201 [cytosol] -> 3-oxoeicosanoyl-CoA [cytosol] + CO2 [cytosol] + CoA [cytosol]
   Genes: ELOVL6

58. (No5)
   0.00010288 prot_Q9NXB9 [extracellular] + pmet_HMR_2201 [cytosol] -> 3-oxoeicosanoyl-CoA [cytosol] + CO2 [cytosol] + CoA [cytosol]
   Genes: ELOVL2

59. (No2)
   6.6138e-11 prot_Q9BW72 [extracellular] + pmet_HMR_2193 [cytosol] -> (2E)-octadecenoyl-CoA [cytosol] + H2O [cytosol]
   Genes: HIGD2A

60. (No3)
   6.6138e-11 prot_B0YJ81 [extracellular] + pmet_HMR_2193 [cytosol] -> (2E)-octadecenoyl-CoA [cytosol] + H2O [cytosol]
   Genes: HACD1

61. (No4)
   6.6138e-11 prot_Q6Y1H2 [extracellular] + pmet_HMR_2193 [cytosol] -> (2E)-octadecenoyl-CoA [cytosol] + H2O [cytosol]
   Genes: HACD2

62. (No2)
   0.00010288 prot_Q9BW60 [extracellular] + pmet_HMR_2190 [cytosol] -> 3-oxooctadecanoyl-CoA [cytosol] + CO2 [cytosol] + CoA [cytosol]
   Genes: ELOVL1

63. (No3)
   0.00010288 prot_A1L3X0 [extracellular] + pmet_HMR_2190 [cytosol] -> 3-oxooctadecanoyl-CoA [cytosol] + CO2 [cytosol] + CoA [cytosol]
   Genes: ELOVL7

64. (No4)
   0.00010288 prot_Q9H5J4 [extracellular] + pmet_HMR_2190 [cytosol] -> 3-oxooctadecanoyl-CoA [cytosol] + CO2 [cytosol] + CoA [cytosol]
   Genes: ELOVL6

65. (No5)
   0.00010288 prot_Q9NXB9 [extracellular] + pmet_HMR_2190 [cytosol] -> 3-oxooctadecanoyl-CoA [cytosol] + CO2 [cytosol] + CoA [cytosol]
   Genes: ELOVL2